Pathway: Fatty acid metabolism - Chryseoglobus sp. 28M-23
KEGG pathway chre01212
Organism: Chryseoglobus sp. 28M-23 (Prokaryotes > Bacteria > Actinomycetota > Microcella)
Projected from a reference pathway through KEGG orthologs, so not all of it need apply to this organism.
Only part of this genome's gene assignments is listed here.
Class: Pathway map

[beta-Oxidation (module M00087, partly present)]
(1) Palmitoyl-CoA => trans-Hexadec-2-enoyl-CoA. Palmitoyl-CoA + FAD <=> trans-Hexadec-2-enoyl-CoA + FADH2 (R01279, EC 1.3.3.6). Catalysed by acyl-CoA oxidase: IE160_11685.
(2) trans-Hexadec-2-enoyl-CoA <=> (S)-3-Hydroxyhexadecanoyl-CoA. Reaction R04738.
(3) (S)-3-Hydroxyhexadecanoyl-CoA <=> 3-Oxopalmitoyl-CoA. Reaction R04737.
(4) 3-Oxopalmitoyl-CoA <=> Tetradecanoyl-CoA + Acetyl-CoA. Tetradecanoyl-CoA + Acetyl-CoA <=> CoA + 3-Oxopalmitoyl-CoA (R03991, EC 2.3.1.16). Catalysed by acetyl-CoA acyltransferase: IE160_05815.
(5) Tetradecanoyl-CoA => trans-Tetradec-2-enoyl-CoA. Tetradecanoyl-CoA + FAD <=> trans-Tetradec-2-enoyl-CoA + FADH2 (R03990, EC 1.3.3.6). Catalysed by acyl-CoA oxidase: IE160_11685.
(6) trans-Tetradec-2-enoyl-CoA <=> (S)-3-Hydroxytetradecanoyl-CoA. Reaction R04740.
(7) (S)-3-Hydroxytetradecanoyl-CoA <=> 3-Oxotetradecanoyl-CoA. Reaction R04739.
(8) 3-Oxotetradecanoyl-CoA <=> Lauroyl-CoA + Acetyl-CoA. Lauroyl-CoA + Acetyl-CoA <=> CoA + 3-Oxotetradecanoyl-CoA (R03858, EC 2.3.1.16). Catalysed by acetyl-CoA acyltransferase: IE160_05815.
(9) Lauroyl-CoA => 2-trans-Dodecenoyl-CoA. Lauroyl-CoA + FAD <=> 2-trans-Dodecenoyl-CoA + FADH2 (R03857, EC 1.3.3.6). Catalysed by acyl-CoA oxidase: IE160_11685.
(10) 2-trans-Dodecenoyl-CoA <=> (S)-3-Hydroxydodecanoyl-CoA. Reaction R04170.
(11) (S)-3-Hydroxydodecanoyl-CoA <=> 3-Oxododecanoyl-CoA. Reaction R04741.
(12) 3-Oxododecanoyl-CoA <=> Decanoyl-CoA + Acetyl-CoA. Decanoyl-CoA + Acetyl-CoA <=> CoA + 3-Oxododecanoyl-CoA (R04742, EC 2.3.1.16). Catalysed by acetyl-CoA acyltransferase: IE160_05815.
(13) Decanoyl-CoA => trans-Dec-2-enoyl-CoA. Decanoyl-CoA + FAD <=> trans-Dec-2-enoyl-CoA + FADH2 (R04754, EC 1.3.3.6). Catalysed by acyl-CoA oxidase: IE160_11685.
(14) trans-Dec-2-enoyl-CoA <=> (S)-Hydroxydecanoyl-CoA. Reaction R04744.
(15) (S)-Hydroxydecanoyl-CoA <=> 3-Oxodecanoyl-CoA. Reaction R04743.
(16) 3-Oxodecanoyl-CoA <=> Octanoyl-CoA + Acetyl-CoA. Octanoyl-CoA + Acetyl-CoA <=> CoA + 3-Oxodecanoyl-CoA (R03778, EC 2.3.1.16). Catalysed by acetyl-CoA acyltransferase: IE160_05815.
(17) Octanoyl-CoA => trans-Oct-2-enoyl-CoA. Octanoyl-CoA + FAD <=> trans-Oct-2-enoyl-CoA + FADH2 (R03777, EC 1.3.3.6). Catalysed by acyl-CoA oxidase: IE160_11685.
(18) trans-Oct-2-enoyl-CoA <=> (S)-3-Hydroxyoctanoyl-CoA. Reaction R04746.
(19) (S)-3-Hydroxyoctanoyl-CoA <=> 3-Oxooctanoyl-CoA. Reaction R04745.
(20) 3-Oxooctanoyl-CoA <=> Hexanoyl-CoA + Acetyl-CoA. Hexanoyl-CoA + Acetyl-CoA <=> CoA + 3-Oxooctanoyl-CoA (R04747, EC 2.3.1.16). Catalysed by acetyl-CoA acyltransferase: IE160_05815.
(21) Hexanoyl-CoA => trans-Hex-2-enoyl-CoA. Hexanoyl-CoA + FAD <=> trans-Hex-2-enoyl-CoA + FADH2 (R04751, EC 1.3.3.6, 1.3.8.1). Catalysed by acyl-CoA oxidase: IE160_11685; butyryl-CoA dehydrogenase: IE160_04080.
(22) trans-Hex-2-enoyl-CoA <=> (S)-Hydroxyhexanoyl-CoA. Reaction R04749.
(23) (S)-Hydroxyhexanoyl-CoA <=> 3-Oxohexanoyl-CoA. Reaction R04748.
(24) 3-Oxohexanoyl-CoA <=> Butanoyl-CoA + Acetyl-CoA. Acetyl-CoA + Butanoyl-CoA <=> CoA + 3-Oxohexanoyl-CoA (R01177, EC 2.3.1.16, 2.3.1.9). Catalysed by acetyl-CoA C-acetyltransferase: IE160_02610; acetyl-CoA acyltransferase: IE160_05815.
(25) Butanoyl-CoA <=> Crotonoyl-CoA. Butanoyl-CoA + FAD <=> FADH2 + Crotonoyl-CoA (R01175, EC 1.3.3.6, 1.3.8.1). Catalysed by acyl-CoA oxidase: IE160_11685; butyryl-CoA dehydrogenase: IE160_04080.
(26) Crotonoyl-CoA <=> (S)-3-Hydroxybutanoyl-CoA. Reaction R03026.
(27) (S)-3-Hydroxybutanoyl-CoA <=> Acetoacetyl-CoA. Reaction R01975.
(28) Acetoacetyl-CoA <=> Acetyl-CoA. 2 Acetyl-CoA <=> CoA + Acetoacetyl-CoA (R00238, EC 2.3.1.16, 2.3.1.9). Catalysed by acetyl-CoA C-acetyltransferase: IE160_02610; acetyl-CoA acyltransferase: IE160_05815.

[Fatty acid biosynthesis, initiation (module M00082, partly present)]
(1) Acetyl-CoA => Malonyl-CoA. ATP + Acetyl-CoA + HCO3- <=> ADP + Orthophosphate + Malonyl-CoA (R00742, EC 6.4.1.2). Catalysed by acetyl-CoA/propionyl-CoA/long-chain acyl-CoA carboxylase, biotin carboxylase, biotin carboxyl carrier protein: IE160_10155.
(2) Malonyl-CoA => Malonyl-[acyl-carrier protein]. Malonyl-CoA + Acyl-carrier protein <=> CoA + Malonyl-[acyl-carrier protein] (R01626, EC 2.3.1.39). Catalysed by [acyl-carrier-protein] S-malonyltransferase: IE160_05570.
(3) From the substrate of step 1: Acetyl-CoA => Acetyl-[acyl-carrier protein]. Reaction R01624.
(4) Acetyl-[acyl-carrier protein] + Malonyl-[acyl-carrier protein] => Acetoacetyl-[acp]. Acetyl-[acyl-carrier protein] + Malonyl-[acyl-carrier protein] <=> Acetoacetyl-[acp] + CO2 + Acyl-carrier protein (R04355, EC 2.3.1.179). Catalysed by 3-oxoacyl-[acyl-carrier-protein] synthase II: IE160_05555.
  Alternative to steps 3-4: Acetyl-CoA + Malonyl-[acyl-carrier protein] => Acetoacetyl-[acp]. Acetyl-CoA + Malonyl-[acyl-carrier protein] <=> Acetoacetyl-[acp] + CoA + CO2 (R10707, EC 2.3.1.180). Catalysed by 3-oxoacyl-[acyl-carrier-protein] synthase III: IE160_05565.

[Further reactions]
  Acetoacetyl-[acp] => (3R)-3-Hydroxybutanoyl-[acyl-carrier protein]. (3R)-3-Hydroxybutanoyl-[acyl-carrier protein] + NADP+ <=> Acetoacetyl-[acp] + NADPH + H+ (R04533, EC 1.1.1.100). Catalysed by 3-oxoacyl-[acyl-carrier protein] reductase: IE160_00210, fabG (IE160_06425), IE160_06665.
  Butyryl-[acp] + Malonyl-[acyl-carrier protein] => 3-Oxohexanoyl-[acp]. Butyryl-[acp] + Malonyl-[acyl-carrier protein] <=> 3-Oxohexanoyl-[acp] + CO2 + Acyl-carrier protein (R04952, EC 2.3.1.179). Catalysed by 3-oxoacyl-[acyl-carrier-protein] synthase II: IE160_05555.
  3-Oxohexanoyl-[acp] => (3R)-3-Hydroxyhexanoyl-[acyl-carrier protein]. (3R)-3-Hydroxyhexanoyl-[acyl-carrier protein] + NADP+ <=> 3-Oxohexanoyl-[acp] + NADPH + H+ (R04953, EC 1.1.1.100). Catalysed by 3-oxoacyl-[acyl-carrier protein] reductase: IE160_00210, fabG, IE160_06665.
  Hexanoyl-[acp] + Malonyl-[acyl-carrier protein] => 3-Oxooctanoyl-[acp]. Hexanoyl-[acp] + Malonyl-[acyl-carrier protein] <=> 3-Oxooctanoyl-[acp] + CO2 + Acyl-carrier protein (R04957, EC 2.3.1.179). Catalysed by 3-oxoacyl-[acyl-carrier-protein] synthase II: IE160_05555.
  3-Oxooctanoyl-[acp] => (3R)-3-Hydroxyoctanoyl-[acyl-carrier protein]. (3R)-3-Hydroxyoctanoyl-[acyl-carrier protein] + NADP+ <=> 3-Oxooctanoyl-[acp] + NADPH + H+ (R04536, EC 1.1.1.100). Catalysed by 3-oxoacyl-[acyl-carrier protein] reductase: IE160_00210, fabG, IE160_06665.
  Octanoyl-[acp] + Malonyl-[acyl-carrier protein] => 3-Oxodecanoyl-[acp]. Octanoyl-[acp] + Malonyl-[acyl-carrier protein] <=> 3-Oxodecanoyl-[acp] + CO2 + Acyl-carrier protein (R04960, EC 2.3.1.179). Catalysed by 3-oxoacyl-[acyl-carrier-protein] synthase II: IE160_05555.
  3-Oxodecanoyl-[acp] => (3R)-3-Hydroxydecanoyl-[acyl-carrier protein]. (3R)-3-Hydroxydecanoyl-[acyl-carrier protein] + NADP+ <=> 3-Oxodecanoyl-[acp] + NADPH (R04534, EC 1.1.1.100). Catalysed by 3-oxoacyl-[acyl-carrier protein] reductase: IE160_00210, fabG, IE160_06665.
  Decanoyl-[acp] + Malonyl-[acyl-carrier protein] => 3-Oxododecanoyl-[acp]. Decanoyl-[acp] + Malonyl-[acyl-carrier protein] <=> 3-Oxododecanoyl-[acp] + CO2 + Acyl-carrier protein (R04963, EC 2.3.1.179). Catalysed by 3-oxoacyl-[acyl-carrier-protein] synthase II: IE160_05555.
  3-Oxododecanoyl-[acp] => (3R)-3-Hydroxydodecanoyl-[acyl-carrier protein]. (3R)-3-Hydroxydodecanoyl-[acyl-carrier protein] + NADP+ <=> 3-Oxododecanoyl-[acp] + NADPH + H+ (R04964, EC 1.1.1.100). Catalysed by 3-oxoacyl-[acyl-carrier protein] reductase: IE160_00210, fabG, IE160_06665.
  Dodecanoyl-[acyl-carrier protein] + Malonyl-[acyl-carrier protein] => 3-Oxotetradecanoyl-[acp]. Dodecanoyl-[acyl-carrier protein] + Malonyl-[acyl-carrier protein] <=> 3-Oxotetradecanoyl-[acp] + CO2 + Acyl-carrier protein (R04726, EC 2.3.1.179). Catalysed by 3-oxoacyl-[acyl-carrier-protein] synthase II: IE160_05555.
  3-Oxotetradecanoyl-[acp] => (3R)-3-Hydroxytetradecanoyl-[acyl-carrier protein]. (3R)-3-Hydroxytetradecanoyl-[acyl-carrier protein] + NADP+ <=> 3-Oxotetradecanoyl-[acp] + NADPH + H+ (R04566, EC 1.1.1.100). Catalysed by 3-oxoacyl-[acyl-carrier protein] reductase: IE160_00210, fabG, IE160_06665.
  Tetradecanoyl-[acp] + Malonyl-[acyl-carrier protein] => 3-Oxohexadecanoyl-[acp]. Tetradecanoyl-[acp] + Malonyl-[acyl-carrier protein] <=> 3-Oxohexadecanoyl-[acp] + CO2 + Acyl-carrier protein (R04968, EC 2.3.1.179). Catalysed by 3-oxoacyl-[acyl-carrier-protein] synthase II: IE160_05555.
  3-Oxohexadecanoyl-[acp] => (3R)-3-Hydroxypalmitoyl-[acyl-carrier protein]. (3R)-3-Hydroxypalmitoyl-[acyl-carrier protein] + NADP+ <=> 3-Oxohexadecanoyl-[acp] + NADPH + H+ (R04543, EC 1.1.1.100). Catalysed by 3-oxoacyl-[acyl-carrier protein] reductase: IE160_00210, fabG, IE160_06665.
  (6Z,9Z,12Z,15Z,18Z,21Z)-Tetracosahexaenoyl-CoA => (2E,6Z,9Z,12Z,15Z,18Z,21Z)-Tetracosaheptaenoyl-CoA. (6Z,9Z,12Z,15Z,18Z,21Z)-Tetracosahexaenoyl-CoA + Oxygen <=> (2E,6Z,9Z,12Z,15Z,18Z,21Z)-Tetracosaheptaenoyl-CoA + Hydrogen peroxide (R07934, EC 1.3.3.6). Catalysed by acyl-CoA oxidase: IE160_11685.
  (6Z,9Z,12Z,15Z,18Z)-Tetracosapentaenoyl-CoA => (2E,6Z,9Z,12Z,15Z,18Z)-Tetracosahexaenoyl-CoA. (6Z,9Z,12Z,15Z,18Z)-Tetracosapentaenoyl-CoA + Oxygen <=> (2E,6Z,9Z,12Z,15Z,18Z)-Tetracosahexaenoyl-CoA + Hydrogen peroxide (R07950, EC 1.3.3.6). Catalysed by acyl-CoA oxidase: IE160_11685.
  Hexadecanoic acid => Palmitoyl-CoA. ATP + Hexadecanoic acid + CoA <=> AMP + Palmitoyl-CoA + Diphosphate (R01280, EC 6.2.1.3). Catalysed by long-chain-fatty-acid---CoA ligase: IE160_02950, IE160_06945.
  Hexadecanoyl-[acp] => 3-Oxostearoyl-[acp]. Hexadecanoyl-[acp] + Malonyl-[acyl-carrier protein] <=> 3-Oxostearoyl-[acp] + Acyl-carrier protein + CO2 (R07762, EC 2.3.1.179). Catalysed by 3-oxoacyl-[acyl-carrier-protein] synthase II: IE160_05555.
  3-Oxostearoyl-[acp] => (3R)-3-Hydroxyoctadecanoyl-[acyl-carrier protein]. 3-Oxostearoyl-[acp] + NADPH + H+ <=> (3R)-3-Hydroxyoctadecanoyl-[acyl-carrier protein] + NADP+ (R07763, EC 1.1.1.100). Catalysed by 3-oxoacyl-[acyl-carrier protein] reductase: IE160_00210, fabG, IE160_06665.

[Modules complete in this genome]
  beta-Oxidation, acyl-CoA synthesis (M00086)
